Riboflavin metabolism in Paenibacillus larvae subsp. larvae DSM 25430
Subsystem of KBase model GCF_000511405.1, a genome-scale metabolic model of Paenibacillus larvae subsp. larvae DSM 25430. It holds 9 reactions and 5 genes.
The model file names no subsystems; reactions are grouped by the subsystem or pathway that their identifiers have in BiGG, VMH, KEGG or MetaCyc, so a group may be only a fragment of its pathway.

1. D-ribulose 5-phosphate formate-lyase (L-3,4-dihydroxybutan-2-one 4-phosphate-forming) (rxn05040_c0), EC 4.1.99.12
   D-Ribulose5-phosphate -> Formate + H+ + 3-4-dihydroxy-2-butanone4-phosphate  (cytosol)
   Genes: ERIC2_RS06240

2. 5-amino-6-(D-ribitylamino)uracil butanedionetransferase (rxn03080_c0), EC 2.5.1.78
   4--1-D-Ribitylamino-5-aminouracil + 3-4-dihydroxy-2-butanone4-phosphate <-> 2 H2O + Phosphate + H+ + 6-7-Dimethyl-8--1-D-ribityllumazine  (cytosol)
   Genes: ERIC2_RS06245

3. 6,7-Dimethyl-8-(1-D-ribityl)lumazine:6,7-dimethyl-8-(1-D-ribityl)lumazine 2,3-butanediyltransferase (rxn00048_c0), EC 2.5.1.9
   H+ + 2 6-7-Dimethyl-8--1-D-ribityllumazine -> Riboflavin + 4--1-D-Ribitylamino-5-aminouracil  (cytosol)
   Genes: ERIC2_RS06235

4. ATP:riboflavin 5'-phosphotransferase (rxn00392_c0), EC 2.7.1.26
   ATP + Riboflavin <-> ADP + FMN + H+  (cytosol)
   Genes: ERIC2_RS10060

5. ATP:FMN adenylyltransferase (rxn00122_c0), EC 2.7.7.2
   ATP + FMN -> PPi + FAD  (cytosol)
   Genes: ERIC2_RS10060

6. GTP 7,8-8,9-dihydrolase (diphosphate-forming) (rxn00300_c0), EC 3.5.4.25
   3 H2O + GTP -> PPi + Formate + 3 H+ + 2,5-Diamino-6-(5'-phosphoribosylamino)-4-pyrimidineone  (cytosol)
   Genes: ERIC2_RS06240

7. 2,5-Diamino-6-hydroxy-4-(5-phosphoribosylamino)-pyrimidine 2-aminohydrolase (rxn02475_c0), EC 3.5.4.26
   H2O + H+ + 2,5-Diamino-6-(5'-phosphoribosylamino)-4-pyrimidineone -> NH3 + 5-Amino-6--5-phosphoribosylaminouracil  (cytosol)
   Genes: ERIC2_RS06230

8. 5-amino-6-(5-phosphoribitylamino)uracil:NADP+ 1'-oxidoreductase (rxn02474_c0), EC 1.1.1.193
   NADP + 5-Amino-6--5-phosphoribitylaminouracil <-> NADPH + H+ + 5-Amino-6--5-phosphoribosylaminouracil  (cytosol)
   Genes: ERIC2_RS06230

9. pyrimidine phosphatase (rxn05039_c0), EC 3.1.3.-, 3.1.3.104
   H2O + 5-Amino-6--5-phosphoribitylaminouracil -> Phosphate + 4--1-D-Ribitylamino-5-aminouracil  (cytosol)

Genes: ERIC2_RS06240, ERIC2_RS10060, ERIC2_RS06245, ERIC2_RS06235, ERIC2_RS06230